A KEGG organism pathway
Organism: Arthrobacter sp. ATCC 21022 (Prokaryotes > Bacteria > Actinomycetota > Paenarthrobacter)
The steps and any description are KEGG's general ones. This genome's genes are matched to them by orthology.
Only part of this genome's gene assignments is listed here.

Reactions:
* Nitrite => Ammonia. Ammonia + 3 NAD+ + 2 H2O <=> Nitrite + 3 NADH + 3 H+ (R00787, EC 1.7.1.15). Catalysed by nitrite reductase (NADH) large subunit: AUT26_06090; nitrite reductase (NADH) small subunit: AUT26_06095.

This pathway is Nitrogen cycle - Arthrobacter sp. ATCC 21022.
KEGG pathway arz01310
Class: Pathway map
